KBase model GCF_000807275.1: Nitrogen metabolism
Organism: Frischella perrara
3 reactions and 4 genes.
The model file names no subsystems; reactions are grouped by the subsystem or pathway that their identifiers have in BiGG, VMH, KEGG or MetaCyc, so a group may be only a fragment of its pathway.

- 3 NADH + 5 H+ + Nitrite => 2 H2O + 3 NAD + NH3 in the cytosol. ammonium-hydroxide:NADP+ oxidoreductase (EC 1.6.6.-, 1.7.1.15, 1.7.1.4), encoded by FPB0191_RS00455 and FPB0191_RS00450.
- H+ + H2CO3 <=> H2O + CO2 in the cytosol. carbonate hydro-lyase (carbon-dioxide-forming) (EC 4.2.1.1), encoded by FPB0191_RS02115 and FPB0191_RS10145.
- 3 NADPH + 5 H+ + Nitrite => 2 H2O + 3 NADP + NH3 in the cytosol. Nitrite reductase (NAD(P)H) (EC 1.7.1.4), encoded by FPB0191_RS00450 or FPB0191_RS00455.

Genes: FPB0191_RS00455, FPB0191_RS00450, FPB0191_RS02115, FPB0191_RS10145